A KEGG organism pathway
Organism: Staphylococcus aureus subsp. aureus USA300_TCH1516 (CA-MRSA) (Prokaryotes > Bacteria > Bacilli > Staphylococcus)
Projected from a reference pathway through KEGG orthologs, so not all of it need apply to this organism.

## Reactions
* L-Tyrosine <=> 3-(4-Hydroxyphenyl)pyruvate. L-Tyrosine + 2-Oxoglutarate <=> 3-(4-Hydroxyphenyl)pyruvate + L-Glutamate (R00734, EC 2.6.1.9). Catalysed by histidinol-phosphate aminotransferase: hisC1 (USA300HOU_0747), hisC2 (USA300HOU_2678).
* 3,4-Dihydroxyphenylethyleneglycol <=> 3,4-Dihydroxymandelaldehyde. 3,4-Dihydroxyphenylethyleneglycol + NAD+ <=> 3,4-Dihydroxymandelaldehyde + NADH + H+ (R04880, EC 1.1.1.1). Catalysed by acetaldehyde dehydrogenase / alcohol dehydrogenase: USA300HOU_0162; alcohol dehydrogenase, propanol-preferring: adh (USA300HOU_0610).

Name of this pathway: Tyrosine metabolism - Staphylococcus aureus subsp. aureus USA300_TCH1516 (CA-MRSA)
KEGG pathway sax00350
Class: Metabolism > Amino acid metabolism
